AGORA2 Mycobacterium abscessus M172: Transport, extracellular
Organism: Mycobacterium abscessus M172
133 reactions and 93 genes.
Reactions are grouped by the subsystem they have in other AGORA2 strains.

1. 1,2 diacylglycerol transport (extracellular to cytoplasm, n-C18:0)
   1,2-Diacyl-sn-glycerol (dioctadecanoyl, n-C18:0) [extracellular] -> 1,2-Diacyl-sn-glycerol (dioctadecanoyl, n-C18:0) [cytoplasm]

2. 5-aminosalicylic acid permease
   5-Aminosalicylic Acid (Mesalamine) [extracellular] <-> 5-Aminosalicylic Acid (Mesalamine) [cytoplasm]

3. Transport of 4-Aminobutyrate  via Proton Symport, Reversible
   4-Aminobutanoate [extracellular] + H+ [extracellular] <-> 4-Aminobutanoate [cytoplasm] + H+ [cytoplasm]
   Genes: UUK_RS0111115

4. N-Acetyl-5-Aminosalicylic Acid permease
   N-Acetyl-5-Aminosalicylic Acid [cytoplasm] <-> N-Acetyl-5-Aminosalicylic Acid [extracellular]

5. N-Acetylisoniazid permease
   N-Acetylisoniazid [cytoplasm] <-> N-Acetylisoniazid [extracellular]

6. acetate transporter
   Acetate [extracellular] <-> Acetate [cytoplasm]

7. Adenosine Transport Cnt3
   Adenosine [extracellular] + H+ [extracellular] <-> Adenosine [cytoplasm] + H+ [cytoplasm]
   Genes: UUK_RS0124400

8. Adenosylcobalamin transport via ABC system
   Adenosylcobalamin [extracellular] + ATP [cytoplasm] + H2O [cytoplasm] -> Adenosylcobalamin [cytoplasm] + ADP [cytoplasm] + H+ [cytoplasm] + phosphate [cytoplasm]
   Genes: 1162286.3.3579_54.peg

9. L-alanyl-L-aspartate transport via ABC system
   L-alanyl-L-aspartate [extracellular] + ATP [cytoplasm] + H2O [cytoplasm] -> ADP [cytoplasm] + L-alanyl-L-aspartate [cytoplasm] + H+ [cytoplasm] + phosphate [cytoplasm]
   Genes: UUK_RS0119405 or UUK_RS0125835 or UUK_RS0106875 or UUK_RS0103235 or UUK_RS0122790

10. L-alanyl-L-glutamine transport via ABC system
   L-alanyl-L-glutamine [extracellular] + ATP [cytoplasm] + H2O [cytoplasm] -> ADP [cytoplasm] + L-alanyl-L-glutamine [cytoplasm] + H+ [cytoplasm] + phosphate [cytoplasm]
   Genes: UUK_RS0119405 or UUK_RS0125835 or UUK_RS0103235 or UUK_RS0122790 or UUK_RS0106875

11. L-alanyl-L-glutamate transport via ABC system
   L-alanyl-L-glutamate [extracellular] + ATP [cytoplasm] + H2O [cytoplasm] -> ADP [cytoplasm] + L-alanyl-L-glutamate [cytoplasm] + H+ [cytoplasm] + phosphate [cytoplasm]
   Genes: UUK_RS0119405 or UUK_RS0125835 or UUK_RS0103235 or UUK_RS0122790 or UUK_RS0106875

12. L-alanylglycine transport via ABC system
   L-alanylglycine [extracellular] + ATP [cytoplasm] + H2O [cytoplasm] -> ADP [cytoplasm] + L-alanylglycine [cytoplasm] + H+ [cytoplasm] + phosphate [cytoplasm]
   Genes: UUK_RS0119405 or UUK_RS0125835 or UUK_RS0103235 or UUK_RS0122790 or UUK_RS0106875

13. L-alanyl-L-histidine transport via ABC system
   L-alanyl-L-histidine [extracellular] + ATP [cytoplasm] + H2O [cytoplasm] -> ADP [cytoplasm] + L-alanyl-L-histidine [cytoplasm] + H+ [cytoplasm] + phosphate [cytoplasm]
   Genes: UUK_RS0119405 or UUK_RS0125835 or UUK_RS0106875 or UUK_RS0103235 or UUK_RS0122790

14. L-alanyl-L-leucine transport via ABC system
   L-alanyl-L-leucine [extracellular] + ATP [cytoplasm] + H2O [cytoplasm] -> ADP [cytoplasm] + L-alanyl-L-leucine [cytoplasm] + H+ [cytoplasm] + phosphate [cytoplasm]
   Genes: UUK_RS0119405 or UUK_RS0125835 or UUK_RS0103235 or UUK_RS0122790 or UUK_RS0106875

15. Transport of Alanine via Pat4
   L-alanine [extracellular] <-> L-alanine [cytoplasm]
   Genes: 1162286.3.1435.peg

16. L-alanyl-L-threonine transport via ABC system
   L-alanyl-L-threonine [extracellular] + ATP [cytoplasm] + H2O [cytoplasm] -> ADP [cytoplasm] + L-alanyl-L-threonine [cytoplasm] + H+ [cytoplasm] + phosphate [cytoplasm]
   Genes: UUK_RS0119405 or UUK_RS0125835 or UUK_RS0122790 or UUK_RS0103235 or UUK_RS0106875

17. Allatoin transport in via proton symport
   Allantoin [extracellular] + H+ [extracellular] <-> Allantoin [cytoplasm] + H+ [cytoplasm]
   Genes: UUK_RS0123310 or UUK_RS0102920

18. L-arabinose transport via ABC system, EC 3.6.3.17
   L-arabinose [extracellular] + ATP [cytoplasm] + H2O [cytoplasm] -> ADP [cytoplasm] + L-arabinose [cytoplasm] + H+ [cytoplasm] + phosphate [cytoplasm]
   Genes: UUK_RS0114725 and unknown genes

19. butanesulfonate transport via ABC system
   ATP [cytoplasm] + butanesulfonate [extracellular] + H2O [cytoplasm] -> ADP [cytoplasm] + butanesulfonate [cytoplasm] + H+ [cytoplasm] + phosphate [cytoplasm]
   Genes: (UUK_RS0119995 or UUK_RS0111800) and UUK_RS0111805 and UUK_RS0111795

20. Benzamide transport via proton symport
   Benzamide [extracellular] + H+ [extracellular] <-> Benzamide [cytoplasm] + H+ [cytoplasm]

21. beta-glucuronidase reaction product export Benzoate
   benzoate [cytoplasm] -> benzoate [extracellular]

22. Calcium transport via proton antiport, irreversible
   calcium(2+) [extracellular] + H+ [cytoplasm] -> calcium(2+) [cytoplasm] + H+ [extracellular]

23. Cob(1)alamin transport via ABC system, EC 3.6.3.33
   ATP [cytoplasm] + Cob(I)alamin [extracellular] + H2O [cytoplasm] -> ADP [cytoplasm] + Cob(I)alamin [cytoplasm] + H+ [cytoplasm] + phosphate [cytoplasm]
   Genes: UUK_RS0118175 and UUK_RS0118170 and unknown genes

24. Cob(II)alamin transport via ABC system
   ATP [cytoplasm] + Cob(II)alamin [extracellular] + H2O [cytoplasm] -> ADP [cytoplasm] + Cob(II)alamin [cytoplasm] + H+ [cytoplasm] + phosphate [cytoplasm]
   Genes: unknown gene and UUK_RS0118170 and UUK_RS0118175

25. cadmium transport out via ABC system, EC 3.6.3.3, 3.6.3.46
   ATP [cytoplasm] + Cadmium [cytoplasm] + H2O [cytoplasm] -> ADP [cytoplasm] + Cadmium [extracellular] + H+ [cytoplasm] + phosphate [cytoplasm]
   Genes: UUK_RS0106550 or UUK_RS0101725 or UUK_RS0122915

26. cadmium transport out via antiport, reversible
   Cadmium [cytoplasm] + H+ [extracellular] + potassium [extracellular] <-> Cadmium [extracellular] + H+ [cytoplasm] + potassium [cytoplasm]
   Genes: UUK_RS0101860 or UUK_RS0121645

27. potassium transport via uniport reversible (facilitated diffusion)
   potassium [extracellular] <-> potassium [cytoplasm]

28. potassium proton antiporter irreversible
   H+ [extracellular] + potassium [cytoplasm] -> H+ [cytoplasm] + potassium [extracellular]
   Genes: UUK_RS0110520 or UUK_RS0103950 or UUK_RS0103955

29. H+/K+ Gastric/Non-Gastric P-ATPase And ABC ATPase, EC 3.6.3.10, 3.6.3.12
   ATP [cytoplasm] + H2O [cytoplasm] + potassium [extracellular] -> ADP [cytoplasm] + H+ [extracellular] + potassium [cytoplasm] + phosphate [cytoplasm]
   Genes: UUK_RS0125110 or UUK_RS0125105 or UUK_RS0125115

30. Zinc transport out via antiport
   H+ [extracellular] + potassium [extracellular] + Zinc [cytoplasm] <-> H+ [cytoplasm] + potassium [cytoplasm] + Zinc [extracellular]
   Genes: UUK_RS0101860 or UUK_RS0121645

31. zinc transport via ABC system, EC 3.6.3.5
   ATP [cytoplasm] + H2O [cytoplasm] + Zinc [extracellular] -> ADP [cytoplasm] + H+ [cytoplasm] + phosphate [cytoplasm] + Zinc [cytoplasm]
   Genes: UUK_RS0111305 and UUK_RS0111310 and UUK_RS0111300

32. L-cysteinylglycine transport via ABC system
   ATP [cytoplasm] + L-cysteinylglycine [extracellular] + H2O [cytoplasm] -> ADP [cytoplasm] + L-cysteinylglycine [cytoplasm] + H+ [cytoplasm] + phosphate [cytoplasm]
   Genes: UUK_RS0119405 or UUK_RS0125835 or UUK_RS0122790 or UUK_RS0103235 or UUK_RS0106875

33. CO2 Transporter via Diffusion
   CO2 [extracellular] <-> CO2 [cytoplasm]

34. cobalt transport in/out via permease (no H+)
   Co2+ [cytoplasm] <-> Co2+ [extracellular]
   Genes: UUK_RS0116475

35. cytosine transport in via proton symport
   cytosine [extracellular] + H+ [extracellular] -> cytosine [cytoplasm] + H+ [cytoplasm]
   Genes: UUK_RS0102920 or UUK_RS0123310

36. Cytidine Transport in via Proton Symport, Reversible
   Cytidine [extracellular] + H+ [extracellular] <-> Cytidine [cytoplasm] + H+ [cytoplasm]
   Genes: UUK_RS0124400

37. deoxyadenosine transport in via proton symport reversible
   2-deoxyadenosine [extracellular] + H+ [extracellular] <-> 2-deoxyadenosine [cytoplasm] + H+ [cytoplasm]
   Genes: unknown gene and UUK_RS0124400

38. D-Alanine Transport via Proton Symport
   D-alanine [extracellular] + H+ [extracellular] <-> D-alanine [cytoplasm] + H+ [cytoplasm]
   Genes: UUK_RS0107150 or (unknown gene and UUK_RS0107150)

39. deoxycytidine transport in via proton symport reversible
   Deoxycytidine [extracellular] + H+ [extracellular] <-> Deoxycytidine [cytoplasm] + H+ [cytoplasm]
   Genes: UUK_RS0124400

40. Gemcitabine (2,2-difluorodeoxycytidine) Purine nucleoside ABC transporter
   ATP [cytoplasm] + Gemcitabine [extracellular] + H2O [cytoplasm] -> ADP [cytoplasm] + Gemcitabine [cytoplasm] + H+ [cytoplasm] + phosphate [cytoplasm]

41. 2,2-Difluorodeoxyuridine export
   2,2-Difluorodeoxyuridine [cytoplasm] -> 2,2-Difluorodeoxyuridine [extracellular]

42. deoxyguanosine transport in via proton symport
   Deoxyguanosine [extracellular] + H+ [extracellular] -> Deoxyguanosine [cytoplasm] + H+ [cytoplasm]
   Genes: UUK_RS0124400

43. deoxyinosine transport in via proton symport
   Deoxyinosine [extracellular] + H+ [extracellular] -> Deoxyinosine [cytoplasm] + H+ [cytoplasm]
   Genes: UUK_RS0124400

44. d_Serine transport via proton symport
   H+ [extracellular] + D-serine [extracellular] <-> H+ [cytoplasm] + D-serine [cytoplasm]
   Genes: UUK_RS0107150

45. deoxyuridine transport in via proton symport
   Deoxyuridine [extracellular] + H+ [extracellular] -> Deoxyuridine [cytoplasm] + H+ [cytoplasm]
   Genes: UUK_RS0124400

46. Ethanolamine transport in via proton symport
   Ethanolamine [extracellular] + H+ [extracellular] -> Ethanolamine [cytoplasm] + H+ [cytoplasm]
   Genes: UUK_RS0102800 or UUK_RS0107335

47. ethanesulfonate transport via ABC system
   ATP [cytoplasm] + ethanesulfonate [extracellular] + H2O [cytoplasm] -> ADP [cytoplasm] + ethanesulfonate [cytoplasm] + H+ [cytoplasm] + phosphate [cytoplasm]
   Genes: UUK_RS0111805 and (UUK_RS0111800 or UUK_RS0119995) and UUK_RS0111795

48. iron (II) transport via ABC system
   ATP [cytoplasm] + Fe2+ [extracellular] + H2O [cytoplasm] -> ADP [cytoplasm] + Fe2+ [cytoplasm] + H+ [cytoplasm] + phosphate [cytoplasm]

49. iron (III) transport via ABC system, EC 3.6.3.30
   ATP [cytoplasm] + Fe3+ [extracellular] + H2O [cytoplasm] -> ADP [cytoplasm] + Fe3+ [cytoplasm] + H+ [cytoplasm] + phosphate [cytoplasm]

50. iron III transport
   Fe3+ [extracellular] -> Fe3+ [cytoplasm]
   Genes: (UUK_RS0120455 or UUK_RS0120450) and UUK_RS0120460

51. iron (III) dicitrate transport via ABC system
   ATP [cytoplasm] + 2 Citrate [extracellular] + Fe3+ [extracellular] + H2O [cytoplasm] -> ADP [cytoplasm] + 2 Citrate [cytoplasm] + Fe3+ [cytoplasm] + H+ [cytoplasm] + phosphate [cytoplasm]
   Genes: UUK_RS0123525

52. Glycoaldehydye reversible transport
   glycolaldehyde [extracellular] <-> glycolaldehyde [cytoplasm]

53. D-glucose transport via ABC system, EC 3.6.3.17
   ATP [cytoplasm] + D-glucose [extracellular] + H2O [cytoplasm] -> ADP [cytoplasm] + D-glucose [cytoplasm] + H+ [cytoplasm] + phosphate [cytoplasm]
   Genes: UUK_RS0114725 and unknown genes

54. D-glucose transport in via proton symport
   D-glucose [extracellular] + H+ [extracellular] -> D-glucose [cytoplasm] + H+ [cytoplasm]
   Genes: UUK_RS0125970 or UUK_RS0101920

55. Glycyl-L-asparagine transport via ABC system
   ATP [cytoplasm] + Glycyl-L-asparagine [extracellular] + H2O [cytoplasm] -> ADP [cytoplasm] + Glycyl-L-asparagine [cytoplasm] + H+ [cytoplasm] + phosphate [cytoplasm]
   Genes: UUK_RS0119405 or UUK_RS0125835 or UUK_RS0103235 or UUK_RS0122790 or UUK_RS0106875

56. Glycyl-L-aspartate transport via ABC system
   ATP [cytoplasm] + Glycyl-L-aspartate [extracellular] + H2O [cytoplasm] -> ADP [cytoplasm] + Glycyl-L-aspartate [cytoplasm] + H+ [cytoplasm] + phosphate [cytoplasm]
   Genes: UUK_RS0119405 or UUK_RS0125835 or UUK_RS0103235 or UUK_RS0122790 or UUK_RS0106875

57. Glycine betaine transport via ABC system
   ATP [cytoplasm] + glycine betaine [extracellular] + H2O [cytoplasm] -> ADP [cytoplasm] + glycine betaine [cytoplasm] + H+ [cytoplasm] + phosphate [cytoplasm]
   Genes: UUK_RS0121940 or UUK_RS0120790 or UUK_RS0121935 or UUK_RS0121930 or UUK_RS0121950

58. Gly-Cys ABC transporter
   ATP [cytoplasm] + Gly-Cys [extracellular] + H2O [cytoplasm] -> ADP [cytoplasm] + Gly-Cys [cytoplasm] + H+ [cytoplasm] + phosphate [cytoplasm]
   Genes: UUK_RS0119405 or UUK_RS0125835 or UUK_RS0103235 or UUK_RS0122790 or UUK_RS0106875

59. Glycerol Transport via Channel
   Glycerol [cytoplasm] <-> Glycerol [extracellular]
   Genes: UUK_RS0122560

60. Glycyl-L-glutamine transport via ABC system
   ATP [cytoplasm] + Glycyl-L-glutamine [extracellular] + H2O [cytoplasm] -> ADP [cytoplasm] + Glycyl-L-glutamine [cytoplasm] + H+ [cytoplasm] + phosphate [cytoplasm]
   Genes: UUK_RS0119405 or UUK_RS0125835 or UUK_RS0122790 or UUK_RS0103235 or UUK_RS0106875

61. Glycyl-L-glutamate transport via ABC system
   ATP [cytoplasm] + Glycyl-L-glutamate [extracellular] + H2O [cytoplasm] -> ADP [cytoplasm] + Glycyl-L-glutamate [cytoplasm] + H+ [cytoplasm] + phosphate [cytoplasm]
   Genes: UUK_RS0119405 or UUK_RS0125835 or UUK_RS0106875 or UUK_RS0103235 or UUK_RS0122790

62. Transport of Glycylleucine by the Apical Pept1 Amino Acid Transporters
   Glycylleucine [extracellular] + H+ [extracellular] -> Glycylleucine [cytoplasm] + H+ [cytoplasm]
   Genes: UUK_RS0119405 or UUK_RS0125835 or UUK_RS0103235 or UUK_RS0122790 or UUK_RS0106875

63. Glycyl-L-methionine transport via ABC system
   ATP [cytoplasm] + Glycyl-L-methionine [extracellular] + H2O [cytoplasm] -> ADP [cytoplasm] + Glycyl-L-methionine [cytoplasm] + H+ [cytoplasm] + phosphate [cytoplasm]
   Genes: UUK_RS0119405 or UUK_RS0125835 or UUK_RS0122790 or UUK_RS0103235 or UUK_RS0106875

64. Glycyl-L-phenylalanine transport via ABC system
   ATP [cytoplasm] + Glycylphenylalanine [extracellular] + H2O [cytoplasm] -> ADP [cytoplasm] + Glycylphenylalanine [cytoplasm] + H+ [cytoplasm] + phosphate [cytoplasm]
   Genes: UUK_RS0119405 or UUK_RS0125835 or UUK_RS0106875 or UUK_RS0122790 or UUK_RS0103235

65. Glycyl-L-proline transport via ABC system
   ATP [cytoplasm] + Glycylproline [extracellular] + H2O [cytoplasm] -> ADP [cytoplasm] + Glycylproline [cytoplasm] + H+ [cytoplasm] + phosphate [cytoplasm]
   Genes: UUK_RS0119405 or UUK_RS0125835 or UUK_RS0103235 or UUK_RS0122790 or UUK_RS0106875

66. Glycyl-L-tyrosine transport via ABC system
   ATP [cytoplasm] + Glycyl-L-tyrosine [extracellular] + H2O [cytoplasm] -> ADP [cytoplasm] + Glycyl-L-tyrosine [cytoplasm] + H+ [cytoplasm] + phosphate [cytoplasm]
   Genes: UUK_RS0119405 or UUK_RS0125835 or UUK_RS0106875 or UUK_RS0103235 or UUK_RS0122790

67. Glycine Reversible Transport via Proton Symport
   Glycine [extracellular] + H+ [extracellular] <-> Glycine [cytoplasm] + H+ [cytoplasm]
   Genes: 1162286.3.1435_7.peg

68. Guanosine Transport in via Proton Symport Reversible
   Guanosine [extracellular] + H+ [extracellular] <-> Guanosine [cytoplasm] + H+ [cytoplasm]
   Genes: UUK_RS0124400

69. H2O Transport via Diffusion
   H2O [extracellular] <-> H2O [cytoplasm]

70. Heme transport via ABC system, EC 3.6.3.41
   ATP [cytoplasm] + H2O [cytoplasm] + Protoheme [extracellular] -> ADP [cytoplasm] + H+ [cytoplasm] + Protoheme [cytoplasm] + phosphate [cytoplasm]

71. hexanesulfonate transport via ABC system
   ATP [cytoplasm] + H2O [cytoplasm] + hexanesulfonate [extracellular] -> ADP [cytoplasm] + H+ [cytoplasm] + hexanesulfonate [cytoplasm] + phosphate [cytoplasm]
   Genes: UUK_RS0111795 and UUK_RS0111805 and (UUK_RS0119995 or UUK_RS0111800)

72. Mercury (Hg+2) ABC transporter
   ATP [cytoplasm] + H2O [cytoplasm] + Hg2+ [cytoplasm] -> ADP [cytoplasm] + H+ [cytoplasm] + Hg2+ [extracellular] + phosphate [cytoplasm]
   Genes: UUK_RS0106550 or UUK_RS0101725 or UUK_RS0122915

73. Transport of L-Histidine by Y+ Transporter
   L-histidine [cytoplasm] <-> L-histidine [extracellular]
   Genes: 1162286.3.291_16.peg

74. Hypoxanthine transport irreversible
   Hypoxanthine [extracellular] -> Hypoxanthine [cytoplasm]
   Genes: UUK_RS0123710

75. L-isoleucine transport via ABC system
   ATP [cytoplasm] + H2O [cytoplasm] + L-isoleucine [extracellular] -> ADP [cytoplasm] + H+ [cytoplasm] + L-isoleucine [cytoplasm] + phosphate [cytoplasm]
   Genes: 1162286.3.394_24.peg or 1162286.3.395_25.peg or 1162286.3.396_26.peg or 1162286.3.397_23.peg or 1162286.3.398_22.peg

76. Inosine Transport in via Proton Symport, Reversible
   H+ [extracellular] + Inosine [extracellular] <-> H+ [cytoplasm] + Inosine [cytoplasm]
   Genes: UUK_RS0124400

77. isethionate transport via ABC system
   ATP [cytoplasm] + H2O [cytoplasm] + Isethionic acid [extracellular] -> ADP [cytoplasm] + H+ [cytoplasm] + Isethionic acid [cytoplasm] + phosphate [cytoplasm]
   Genes: UUK_RS0111795 and UUK_RS0111805 and (UUK_RS0119995 or UUK_RS0111800)

78. Isoniazid permease
   Isoniazid [extracellular] <-> Isoniazid [cytoplasm]

79. L-cysteate transport via ABC system
   L-cysteate(1-) [extracellular] + ATP [cytoplasm] + H2O [cytoplasm] -> L-cysteate(1-) [cytoplasm] + ADP [cytoplasm] + H+ [cytoplasm] + phosphate [cytoplasm]
   Genes: UUK_RS0111795 and (UUK_RS0119995 or UUK_RS0111800) and UUK_RS0111805

80. L-leucine transport via ABC system
   ATP [cytoplasm] + H2O [cytoplasm] + L-leucine [extracellular] -> ADP [cytoplasm] + H+ [cytoplasm] + L-leucine [cytoplasm] + phosphate [cytoplasm]
   Genes: 1162286.3.394_24.peg or 1162286.3.395_25.peg or 1162286.3.396_26.peg or 1162286.3.397_23.peg or 1162286.3.398_22.peg

81. L-lysine transport out via proton antiport reversible
   H+ [extracellular] + L-lysine [cytoplasm] <-> H+ [cytoplasm] + L-lysine [extracellular]
   Genes: UUK_RS0109930

82. maltohexaose transport via ABC system
   ATP [cytoplasm] + H2O [cytoplasm] + Maltohexaose [extracellular] -> ADP [cytoplasm] + H+ [cytoplasm] + Maltohexaose [cytoplasm] + phosphate [cytoplasm]
   Genes: UUK_RS0116495 or UUK_RS0116490 or UUK_RS0116505

83. Maltotriose transport via ABC system, EC 3.6.3
   ATP [cytoplasm] + H2O [cytoplasm] + maltotriose [extracellular] -> ADP [cytoplasm] + H+ [cytoplasm] + maltotriose [cytoplasm] + phosphate [cytoplasm]
   Genes: UUK_RS0116505 and UUK_RS0116495 and unknown gene and UUK_RS0116490

84. maltose transport via ABC system, EC 3.6.3.19
   ATP [cytoplasm] + H2O [cytoplasm] + Maltose [extracellular] -> ADP [cytoplasm] + H+ [cytoplasm] + Maltose [cytoplasm] + phosphate [cytoplasm]
   Genes: UUK_RS0116490 or (UUK_RS0114725 and unknown genes or (UUK_RS0116505 and unknown gene and UUK_RS0116495)

85. L-methionyl-L-alanine transport via ABC system
   ATP [cytoplasm] + H2O [cytoplasm] + L-methionyl-L-alanine [extracellular] -> ADP [cytoplasm] + H+ [cytoplasm] + L-methionyl-L-alanine [cytoplasm] + phosphate [cytoplasm]
   Genes: UUK_RS0119405 or UUK_RS0125835 or UUK_RS0106875 or UUK_RS0122790 or UUK_RS0103235

86. D-methionine transport via ABC system
   ATP [cytoplasm] + H2O [cytoplasm] + D-Methionine [extracellular] -> ADP [cytoplasm] + H+ [cytoplasm] + D-Methionine [cytoplasm] + phosphate [cytoplasm]
   Genes: UUK_RS0102865 and UUK_RS0102855 and unknown gene

87. L-methionine S-oxide transport via ABC system
   ATP [cytoplasm] + H2O [cytoplasm] + L-Methionine Sulfoxide [extracellular] -> ADP [cytoplasm] + H+ [cytoplasm] + L-Methionine Sulfoxide [cytoplasm] + phosphate [cytoplasm]
   Genes: unknown gene and UUK_RS0102865 and UUK_RS0102855

88. L-methionine R-oxide transport via ABC system
   ATP [cytoplasm] + H2O [cytoplasm] + L-methionine-R-sulfoxide [extracellular] -> ADP [cytoplasm] + H+ [cytoplasm] + L-methionine-R-sulfoxide [cytoplasm] + phosphate [cytoplasm]
   Genes: UUK_RS0102855 and UUK_RS0102865 and unknown gene

89. L-methionine transport via ABC system
   ATP [cytoplasm] + H2O [cytoplasm] + L-methionine [extracellular] -> ADP [cytoplasm] + H+ [cytoplasm] + L-methionine [cytoplasm] + phosphate [cytoplasm]
   Genes: 1162286.3.1430_23.peg or 1162286.3.572_24.peg or 1162286.3.573_23.peg or 1162286.3.574_25.peg

90. Menaquinone Secretion/ Uptake (Menaquinone 8)
   Menaquinone 8 [cytoplasm] <-> Menaquinone 8 [extracellular]

91. manganese transport in via proton symport
   H+ [extracellular] + Mn2+ [extracellular] -> H+ [cytoplasm] + Mn2+ [cytoplasm]
   Genes: UUK_RS0102380 or UUK_RS0101375 or UUK_RS0119845 or UUK_RS0110510

92. MOPS transport via ABC system
   ATP [cytoplasm] + H2O [cytoplasm] + 3-(n-Morpholino)Propanesulfonic Acid [extracellular] -> ADP [cytoplasm] + H+ [cytoplasm] + 3-(n-Morpholino)Propanesulfonic Acid [cytoplasm] + phosphate [cytoplasm]
   Genes: UUK_RS0111795 and UUK_RS0111805 and (UUK_RS0119995 or UUK_RS0111800)

93. methanesulfonate transport via ABC system (periplasm)
   ATP [cytoplasm] + H2O [cytoplasm] + methanesulfonate [extracellular] -> ADP [cytoplasm] + H+ [cytoplasm] + methanesulfonate [cytoplasm] + phosphate [cytoplasm]
   Genes: UUK_RS0111795 and (UUK_RS0111800 or UUK_RS0119995) and UUK_RS0111805

94. Uptake of Nicotinic Acid
   Nicotinate [extracellular] -> Nicotinate [cytoplasm]
   Genes: 1162286.3.5050.peg

95. Sodium Proton Antiporter (H:Na Is 1:1)
   H+ [extracellular] + Sodium [cytoplasm] <-> H+ [cytoplasm] + Sodium [extracellular]
   Genes: UUK_RS0103935 or UUK_RS0105250 or (unknown gene and UUK_RS0105250)

96. Transport of Ammonium ion, EC 3.2.1.18
   Ammonium [extracellular] <-> Ammonium [cytoplasm]

97. nickel transport via ABC system, EC 3.6.3.24
   ATP [cytoplasm] + H2O [cytoplasm] + nickel [extracellular] -> ADP [cytoplasm] + H+ [cytoplasm] + nickel [cytoplasm] + phosphate [cytoplasm]
   Genes: UUK_RS0113360

98. NMN permease
   NMN [extracellular] -> NMN [cytoplasm]
   Genes: 1162286.3.990_8.peg

99. nitrate transport in via proton symport
   H+ [extracellular] + Nitrate [extracellular] -> H+ [cytoplasm] + Nitrate [cytoplasm]
   Genes: UUK_RS0108860

100. nitrate transport in via nitrite antiport
   Nitrite [cytoplasm] + Nitrate [extracellular] -> Nitrite [extracellular] + Nitrate [cytoplasm]
   Genes: 1162286.3.1775_9.peg

101. O2 transport in via diffusion
   O2 [extracellular] -> O2 [cytoplasm]

102. Oxalate secretion by diffusion
   oxalate(2-) [cytoplasm] -> oxalate(2-) [extracellular]

103. Lead (Pb+2) ABC transporter
   ATP [cytoplasm] + H2O [cytoplasm] + Lead [cytoplasm] -> ADP [cytoplasm] + H+ [cytoplasm] + Lead [extracellular] + phosphate [cytoplasm]
   Genes: UUK_RS0122915 or UUK_RS0106550 or UUK_RS0101725

104. L-phenylalanine reversible transport via proton symport
   H+ [extracellular] + L-phenylalanine [extracellular] <-> H+ [cytoplasm] + L-phenylalanine [cytoplasm]
   Genes: 1162286.3.2214_17.peg

105. pimelate transport via diffusion, reversible
   Pimelate [extracellular] <-> Pimelate [cytoplasm]

106. phosphate transport via ABC system, EC 3.6.3.27
   ATP [cytoplasm] + H2O [cytoplasm] + phosphate [extracellular] -> ADP [cytoplasm] + H+ [cytoplasm] + 2 phosphate [cytoplasm]
   Genes: UUK_RS0125705 and UUK_RS0125695 and UUK_RS0125700 and UUK_RS0125690

107. Transport of Orthophosphate, EC 3.2.1.18
   H+ [extracellular] + phosphate [extracellular] <-> H+ [cytoplasm] + phosphate [cytoplasm]
   Genes: UUK_RS0106710

108. Diphosphate export via proton symport
   H+ [cytoplasm] + Diphosphate [cytoplasm] -> H+ [extracellular] + Diphosphate [extracellular]
   Genes: UUK_RS0106710

109. Transport of Proline via Pat4
   L-proline [extracellular] <-> L-proline [cytoplasm]
   Genes: UUK_RS0101175 or UUK_RS0100125

110. L-proline transport via ABC system
   ATP [cytoplasm] + H2O [cytoplasm] + L-proline [extracellular] -> ADP [cytoplasm] + H+ [cytoplasm] + phosphate [cytoplasm] + L-proline [cytoplasm]
   Genes: UUK_RS0120790 or UUK_RS0121940 or UUK_RS0121930 or UUK_RS0121935

111. L proline transport in via proton symport
   H+ [extracellular] + L-proline [extracellular] -> H+ [cytoplasm] + L-proline [cytoplasm]
   Genes: UUK_RS0100125 or UUK_RS0101175

112. L-serine reversible transport via proton symport
   H+ [extracellular] + L-serine [extracellular] <-> H+ [cytoplasm] + L-serine [cytoplasm]
   Genes: UUK_RS0107150

113. spermidine transport via ABC system, EC 3.6.3.31
   ATP [cytoplasm] + H2O [cytoplasm] + Spermidine [extracellular] -> ADP [cytoplasm] + H+ [cytoplasm] + phosphate [cytoplasm] + Spermidine [cytoplasm]

114. succinate transport via proton symport
   H+ [extracellular] + Succinate [extracellular] <-> H+ [cytoplasm] + Succinate [cytoplasm]

115. sulfoacetate transport via ABC system
   ATP [cytoplasm] + H2O [cytoplasm] + sulfoacetate [extracellular] -> ADP [cytoplasm] + H+ [cytoplasm] + phosphate [cytoplasm] + sulfoacetate [cytoplasm]
   Genes: (UUK_RS0119995 or UUK_RS0111800) and UUK_RS0111805 and UUK_RS0111795

116. sulfate transport via ABC system, EC 3.6.3.25
   ATP [cytoplasm] + H2O [cytoplasm] + sulfate [extracellular] -> ADP [cytoplasm] + H+ [cytoplasm] + phosphate [cytoplasm] + sulfate [cytoplasm]
   Genes: (UUK_RS0109645 or UUK_RS0115060) and (UUK_RS0115045 or UUK_RS0101075) and UUK_RS0115055 and UUK_RS0115050

117. taurine transport via ABC system, EC 3.6.3.36
   ATP [cytoplasm] + H2O [cytoplasm] + Taurine [extracellular] -> ADP [cytoplasm] + H+ [cytoplasm] + phosphate [cytoplasm] + Taurine [cytoplasm]
   Genes: (UUK_RS0111805 and (UUK_RS0111800 or UUK_RS0119995) and UUK_RS0111795) or UUK_RS0112005

118. Thymidine Transport in via Proton Symport Reversible
   H+ [extracellular] + Thymidine [extracellular] <-> H+ [cytoplasm] + Thymidine [cytoplasm]
   Genes: UUK_RS0124400

119. Thiamine Transport in via Proton Antiport
   H+ [cytoplasm] + Thiamin [extracellular] <-> H+ [extracellular] + Thiamin [cytoplasm]
   Genes: UUK_RS0123310 or UUK_RS0102920

120. L-tryptophan reversible transport via proton symport
   H+ [extracellular] + L-tryptophan [extracellular] <-> H+ [cytoplasm] + L-tryptophan [cytoplasm]
   Genes: 1162286.3.2214_17.peg

121. thiosulfate transport via ABC system, EC 3.6.3.25
   ATP [cytoplasm] + H2O [cytoplasm] + thiosulfate(2-) [extracellular] -> ADP [cytoplasm] + H+ [cytoplasm] + phosphate [cytoplasm] + thiosulfate(2-) [cytoplasm]
   Genes: UUK_RS0115060 or UUK_RS0109645 or UUK_RS0101075 or UUK_RS0115045

122. L-tyrosine reversible transport via proton symport
   H+ [extracellular] + L-tyrosine [extracellular] <-> H+ [cytoplasm] + L-tyrosine [cytoplasm]
   Genes: 1162286.3.2214_17.peg

123. uracil transport in via proton symport
   H+ [extracellular] + uracil [extracellular] -> H+ [cytoplasm] + uracil [cytoplasm]
   Genes: UUK_RS0123310 or UUK_RS0102920

124. Uridine Transport in via Proton Symport Reversible
   H+ [extracellular] + Uridine [extracellular] <-> H+ [cytoplasm] + Uridine [cytoplasm]
   Genes: UUK_RS0124400

125. L-valine transport via ABC system
   ATP [cytoplasm] + H2O [cytoplasm] + L-valine [extracellular] -> ADP [cytoplasm] + H+ [cytoplasm] + phosphate [cytoplasm] + L-valine [cytoplasm]
   Genes: 1162286.3.394_24.peg or 1162286.3.395_25.peg or 1162286.3.396_26.peg or 1162286.3.397_23.peg or 1162286.3.398_22.peg

126. xanthine transport in via proton symport
   H+ [extracellular] + Xanthine [extracellular] -> H+ [cytoplasm] + Xanthine [cytoplasm]
   Genes: 1162286.3.729.peg

127. Major Facilitator(MFS) TCDB:2.A.1.14.6
   Chloride [extracellular] <-> Chloride [cytoplasm]

128. Copper transport via ABC system, EC 3.6.3.4
   ATP [cytoplasm] + Cu2+ [extracellular] + H2O [cytoplasm] -> ADP [cytoplasm] + Cu2+ [cytoplasm] + H+ [cytoplasm] + phosphate [cytoplasm]
   Genes: UUK_RS0122915 or UUK_RS0106550 or UUK_RS0101725

129. Copper export via ATPase, EC 3.6.3, 3.6.3.4
   ATP [cytoplasm] + Cu2+ [cytoplasm] + H2O [cytoplasm] -> ADP [cytoplasm] + Cu2+ [extracellular] + H+ [cytoplasm] + phosphate [cytoplasm]
   Genes: UUK_RS0122915 or UUK_RS0101725 or UUK_RS0106550

130. glucose/mannose:H+ permease
   D-Glutamate [extracellular] + H+ [cytoplasm] + D-Mannose [cytoplasm] <-> D-Glutamate [cytoplasm] + H+ [extracellular] + D-Mannose [extracellular]
   Genes: UUK_RS0125970 or UUK_RS0101920

131. D-mannose transport in via proton symport reversible
   H+ [extracellular] + D-Mannose [extracellular] <-> H+ [cytoplasm] + D-Mannose [cytoplasm]
   Genes: UUK_RS0101920 or UUK_RS0125970

132. magnesium transport via ABC system, EC 3.6.3.2
   ATP [cytoplasm] + H2O [cytoplasm] + magnesium [extracellular] -> ADP [cytoplasm] + H+ [cytoplasm] + magnesium [cytoplasm] + phosphate [cytoplasm]

133. magnesium transport in/out via permease (no H+)
   magnesium [cytoplasm] <-> magnesium [extracellular]
   Genes: UUK_RS0116475

Genes: UUK_RS0111115, UUK_RS0124400, 1162286.3.3579_54.peg, UUK_RS0119405, UUK_RS0125835, UUK_RS0106875, UUK_RS0103235, UUK_RS0122790, 1162286.3.1435.peg, UUK_RS0123310, UUK_RS0102920, UUK_RS0114725, UUK_RS0119995, UUK_RS0111800, UUK_RS0111805, UUK_RS0111795, UUK_RS0118175, UUK_RS0118170, UUK_RS0106550, UUK_RS0101725, UUK_RS0122915, UUK_RS0101860, UUK_RS0121645, UUK_RS0116475, UUK_RS0107150, UUK_RS0125970, UUK_RS0101920, UUK_RS0102800, UUK_RS0107335, UUK_RS0120455, UUK_RS0120450, UUK_RS0120460, UUK_RS0123525, UUK_RS0121940, UUK_RS0120790, UUK_RS0121935, UUK_RS0121930, UUK_RS0121950, UUK_RS0122560, 1162286.3.1435_7.peg, 1162286.3.291_16.peg, UUK_RS0125110, UUK_RS0125105, UUK_RS0125115, UUK_RS0123710, 1162286.3.394_24.peg, 1162286.3.395_25.peg, 1162286.3.396_26.peg, 1162286.3.397_23.peg, 1162286.3.398_22.peg, UUK_RS0110520, UUK_RS0103950, UUK_RS0103955, UUK_RS0109930, UUK_RS0116495, UUK_RS0116490, UUK_RS0116505, UUK_RS0102865, UUK_RS0102855, 1162286.3.1430_23.peg, 1162286.3.572_24.peg, 1162286.3.573_23.peg, 1162286.3.574_25.peg, UUK_RS0102380, UUK_RS0101375, UUK_RS0119845, UUK_RS0110510, 1162286.3.5050.peg, UUK_RS0103935, UUK_RS0105250, UUK_RS0113360, 1162286.3.990_8.peg, UUK_RS0108860, 1162286.3.1775_9.peg, 1162286.3.2214_17.peg, UUK_RS0125705, UUK_RS0125695, UUK_RS0125700, UUK_RS0125690, UUK_RS0106710, UUK_RS0101175, UUK_RS0100125, UUK_RS0109645, UUK_RS0115060, UUK_RS0115045, UUK_RS0101075, UUK_RS0115055, UUK_RS0115050, UUK_RS0112005, 1162286.3.729.peg, UUK_RS0111305, UUK_RS0111310, UUK_RS0111300